A KEGG organism pathway
Organism: Nostoc sp. UHCC 0870 (Prokaryotes > Bacteria > Cyanobacteriota > Nostoc)
Projected from a reference pathway through KEGG orthologs, so not all of it need apply to this organism.
Only part of this genome's gene assignments is listed here.

Reactions
dTDP-glucose => dTDP-4-oxo-6-deoxy-D-glucose. dTDP-glucose <=> dTDP-4-oxo-6-deoxy-D-glucose + H2O (R06513, EC 4.2.1.46). Catalysed by dTDP-glucose 4,6-dehydratase: rfbB (L6494_19685).
D-Glucose 1-phosphate <=> CDP-glucose. CTP + D-Glucose 1-phosphate <=> Diphosphate + CDP-glucose (R00956, EC 2.7.7.33). Catalysed by glucose-1-phosphate cytidylyltransferase: rfbF (L6494_07940).
UDP-N-acetyl-alpha-D-glucosamine <=> UDP-N-acetyl-D-mannosamine (R00420, EC 5.1.3.14). Catalysed by UDP-N-acetylglucosamine 2-epimerase (non-hydrolysing): wecB (L6494_06955).
D-Mannose 1-phosphate <=> GDP-mannose. GTP + D-Mannose 1-phosphate <=> Diphosphate + GDP-mannose (R00885, EC 2.7.7.13). Catalysed by mannose-1-phosphate guanylyltransferase: L6494_21980.
N-Acetyl-alpha-D-glucosamine 1-phosphate => UDP-N-acetyl-alpha-D-glucosamine. UTP + N-Acetyl-alpha-D-glucosamine 1-phosphate <=> Diphosphate + UDP-N-acetyl-alpha-D-glucosamine (R00416, EC 2.7.7.23). Catalysed by bifunctional UDP-N-acetylglucosamine pyrophosphorylase / glucosamine-1-phosphate N-acetyltransferase: glmU (L6494_04765).

The pathway described above: O-Antigen nucleotide sugar biosynthesis - Nostoc sp. UHCC 0870
KEGG pathway nosc00541
Class: Metabolism > Glycan biosynthesis and metabolism

Modules complete in this genome
dTDP-L-Rha biosynthesis, Glc-1P => dTDP-L-Rha (M00793)
